One subsystem of Path2Models BMID000000140684, a genome-scale metabolic model of Acinetobacter baumannii (strain AB307-0294): 34 reactions and 43 genes.
The model assigns no subsystems; reactions are grouped by the KEGG pathway of their KEGG reaction, so a group may be only a fragment of its pathway. Arrows are two-way because the pipeline did not curate directions.

- ATP + L-aspartate(1-) <=> 4-phosphonato-L-aspartic acid(2-) + ADP in the intracellular. ATP:L-aspartate 4-phosphotransferase (EC 2.7.2.4), encoded by ABBFA_002404 or MetaCyc_GKC3_2409_MONOMER.
- H(+) + 4-phosphonato-L-aspartic acid(2-) + NADPH <=> L-aspartate 4-semialdehyde + NADP(+) + phosphate in the intracellular. L-Aspartate-4-semialdehyde:NADP+ oxidoreductase (phosphorylating) (EC 1.2.1.11), encoded by ABBFA_003107 or MetaCyc_GKC3_3114_MONOMER.
- H(+) + NADH(2-) + L-aspartate 4-semialdehyde <=> L-homoserine zwitterion + NAD(+) in the intracellular. L-Homoserine:NAD+ oxidoreductase (EC 1.1.1.3), encoded by ABBFA_001785 or ABBFA_003293.
- H(+) + L-aspartate 4-semialdehyde + NADPH <=> L-homoserine zwitterion + NADP(+) in the intracellular. L-homoserine:NADP+ oxidoreductase (EC 1.1.1.3), encoded by ABBFA_001785 or ABBFA_003293 or MetaCyc_GKC3_1790_MONOMER or MetaCyc_GKC3_3300_MONOMER.
- CoA + O-acetyl-L-homoserine zwitterion <=> acetyl-CoA(4-) + L-homoserine zwitterion in the intracellular. Acetyl-CoA:L-homoserine O-acetyltransferase (EC 2.3.1.31), encoded by ABBFA_003062 or MetaCyc_GKC3_3069_MONOMER.
- CoA + O-acetyl-L-serine zwitterion <=> acetyl-CoA(4-) + L-serine in the intracellular. acetyl-CoA:L-serine O-acetyltransferase (EC 2.3.1.30), encoded by ABBFA_002024 or ABBFA_002080 or MetaCyc_GKC3_2029_MONOMER or MetaCyc_GKC3_2085_MONOMER.
- 2-aminoacrylic acid + H2O <=> L-serine in the intracellular. L-Serine hydro-lyase (EC 4.3.1.17), encoded by ABBFA_002203.
- adenine + 5-S-methyl-5-thio-alpha-D-ribofuranose <=> 5'-S-methyl-5'-thioadenosine + H2O in the intracellular. Methylthioadenosine methylthioribohydrolase (EC 3.2.2.16, 3.2.2.9), encoded by ABBFA_002830 or ABBFA_003487 or MetaCyc_GKC3_2835_MONOMER.
- H2O + L-cystathionine dizwitterion <=> homocysteine zwitterion + NH4(+) + pyruvate in the intracellular. L-cystathionine L-homocysteine-lyase (deaminating; pyruvate-forming) (EC 4.4.1.8), encoded by ABBFA_000429 or MetaCyc_GKC3_431_MONOMER.
- O-succinyl-L-homoserinate(1-) + hydrogen sulfide <=> homocysteine zwitterion + succinate(2-) in the intracellular. O4-succinyl-L-homoserine:hydrogen sulfide S-(3-amino-3-carboxypropyl)transferase (EC 2.5.1.-, 2.5.1.48, 4.2.99.9), encoded by ABBFA_001815 or MetaCyc_GKC3_1820_MONOMER.
- L-methionine zwitterion + (6S)-5,6,7,8-tetrahydrofolate <=> homocysteine zwitterion + 5-methyltetrahydrofolate(2-) in the intracellular. 5-Methyltetrahydrofolate:L-homocysteine S-methyltransferase (EC 2.1.1.13, 2.1.1.14), encoded by ABBFA_002639 or ABBFA_002879 or MetaCyc_GKC3_2644_MONOMER.
- homocysteine zwitterion + 5-methyltetrahydropteroyltri-L-glutamate(4-) <=> tetrahydropteroyltri-L-glutamate(4-) + L-methionine zwitterion in the intracellular. 5-Methyltetrahydropteroyltri-L-glutamate:L-homocysteine S-methyltransferase (EC 2.1.1.14), encoded by ABBFA_002879 or ABBFA_002639 or MetaCyc_GKC3_2884_MONOMER.
- 4-methylthio-2-oxobutanoate + L-glutamate <=> 2-oxoglutarate + L-methionine zwitterion in the intracellular. R07396 (EC 2.6.1.2, 2.6.1.42, 2.6.1.5, 2.6.1.57, 2.6.1.6, 2.6.1.73), encoded by ABBFA_003441.
- 2-oxoglutarate + L-cysteate(1-) <=> 3-sulfonatopyruvate(2-) + L-glutamate in the intracellular. L-cysteate:2-oxoglutarate aminotransferase (EC 2.6.1.1), encoded by ABBFA_000938 or MetaCyc_GKC3_943_MONOMER or MetaCyc_GKC3_944_MONOMER.
- 2-oxoglutarate + 3-sulfino-L-alanine <=> 3-sulfinyl-pyruvate + L-glutamate in the intracellular. 3-sulfino-L-alanine:2-oxoglutarate aminotransferase (EC 2.6.1.-, 2.6.1.1), encoded by ABBFA_000938.
- 2-oxoglutarate + L-cysteine zwitterion <=> 3-mercaptopyruvate + L-glutamate in the intracellular. L-Cysteine:2-oxoglutarate aminotransferase (EC 2.6.1.1, 2.6.1.3), encoded by ABBFA_000938.
- pyruvate + trioxidosulfanidosulfate(1-) <=> 3-mercaptopyruvate + HSO(3)(-) in the intracellular. 3-Mercaptopyruvate:cyanide sulfurtransferase (EC 2.8.1.2), encoded by ABBFA_000102.
- 2-oxoglutarate + L-cysteine zwitterion <=> 3-mercaptopyruvate + glutamate(1-) in the intracellular. L-cysteine:2-oxoglutarate aminotransferase (EC 2.6.1.1), encoded by ABBFA_000938.
- H(+) + thioredoxin + trioxidosulfanidosulfate(1-) + O-acetyl-L-homoserine zwitterion <=> homocysteine zwitterion + thioredoxin disulfide + acetate + HSO(3)(-) in the intracellular. O-acetyl-L-homoserine acetate-lyase (L-homocysteine forming) (EC 2.5.1.49), encoded by ABBFA_000290.
- acetate + L-cysteine zwitterion <=> O-acetyl-L-serine zwitterion + hydrogen sulfide in the intracellular. O3-acetyl-L-serine:hydrogen-sulfide 2-amino-2-carboxyethyltransferase (EC 2.5.1.47, 2.5.1.49, 2.5.1.65, 4.2.99.8), encoded by ABBFA_002984 or ABBFA_003343 or MetaCyc_GKC3_2991_MONOMER or MetaCyc_GKC3_3350_MONOMER.
- H(+) + S-sulfo-L-cysteine + acetate <=> trioxidosulfanidosulfate(1-) + O-acetyl-L-serine zwitterion in the intracellular. O3-Acetyl-L-serine acetate-lyase (adding hydrogen sulfide) (EC 2.5.1.47, 2.5.1.48), encoded by ABBFA_002984 or MetaCyc_GKC3_2991_MONOMER or MetaCyc_GKC3_3350_MONOMER.
- H2O + L-cysteine zwitterion <=> H(+) + NH4(+) + pyruvate + hydrogen sulfide in the intracellular. L-Cysteine hydrogen-sulfide-lyase (deaminating; pyruvate-forming) (EC 4.1.99.1, 4.4.1.1, 4.4.1.8), encoded by ABBFA_000429.
- O-acetyl-L-homoserine zwitterion + hydrogen sulfide <=> homocysteine zwitterion + acetate in the intracellular. O-acetyl-L-homoserine:hydrogen sulfide S-(3-amino-3-carboxypropyl)transferase (EC 2.5.1.49, 4.2.99.10, 4.2.99.8), encoded by ABBFA_000290 or MetaCyc_GKC3_292_MONOMER.
- S-adenosyl-L-homocysteine + H2O <=> homocysteine zwitterion + adenosine in the intracellular. S-Adenosyl-L-homocysteine hydrolase (EC 3.3.1.1), encoded by ABBFA_001107 or MetaCyc_GKC3_1112_MONOMER.
- H(+) + S-adenosyl-L-homocysteine + L-methionine zwitterion <=> homocysteine zwitterion + S-adenosyl-L-methionine in the intracellular. S-Adenosyl-L-methionine:L-homocysteine S-methyltransferase (EC 2.1.1.-, 2.1.1.10), encoded by ABBFA_002639 or ABBFA_002879.
- H2O + ATP + L-methionine zwitterion <=> diphosphate(3-) + S-adenosyl-L-methionine + phosphate in the intracellular. ATP:L-methionine S-adenosyltransferase (EC 2.5.1.6), encoded by ABBFA_001958 or MetaCyc_GKC3_1963_MONOMER.
- H(+) + a DNA 5-methylcytosine + S-adenosyl-L-homocysteine <=> DNA-Cytosines + S-adenosyl-L-methionine in the intracellular. S-Adenosyl-L-methionine:DNA (cytosine-5-)-methyltransferase (EC 2.1.1.37), encoded by ABBFA_000085 or MetaCyc_GKC3_87_MONOMER.
- homocysteine zwitterion + betaine <=> N,N-dimethylglycine zwitterion + L-methionine zwitterion in the intracellular. Trimethylaminoacetate:L-homosysteine S-methyltransferase (EC 2.1.1.5), encoded by ABBFA_002639 or ABBFA_002879.
- H2O + dioxygen + L-methionine zwitterion <=> NH4(+) + hydrogen peroxide + 4-methylthio-2-oxobutanoate in the intracellular. L-Methionine:oxygen oxidoreductase (deaminating) (EC 1.4.3.2), encoded by ABBFA_003441.
- H2O + L-cystine zwitterion <=> NH4(+) + pyruvate + 3-disulfanyl-L-alanine zwitterion in the intracellular. L-Cystine L-Cysteine-lyase (deaminating) (EC 4.4.1.1, 4.4.1.8), encoded by ABBFA_000429.
- homocysteine zwitterion + (S)-4,5-dihydroxypentane-2,3-dione <=> S-(5-deoxy-D-ribos-5-yl)-L-homocysteine zwitterion in the intracellular. S-(5-deoxy-D-ribos-5-yl)-L-homocysteine homocysteine-lyase [(4S)-4,5-dihydroxypentan-2,3-dione-forming] (EC 4.4.1.21), no gene assigned.
- adenine + S-(5-deoxy-D-ribos-5-yl)-L-homocysteine zwitterion <=> S-adenosyl-L-homocysteine + H2O in the intracellular. S-Adenosyl-L-homocysteine homocysteinylribohydrolase (EC 3.2.2.9), encoded by ABBFA_002830 or ABBFA_003487.
- H(+) + succinate(2-) + L-cystathionine dizwitterion <=> L-cysteine zwitterion + O-succinyl-L-homoserinate(1-) in the intracellular. O-Succinyl-L-homoserine succinate-lyase (adding cysteine) (EC 2.5.1.48, 4.2.99.9), no gene assigned.
- S-methyl-5-thio-alpha-D-ribose 1-phosphate(2-) <=> S-methyl-5-thio-D-ribulose 1-phosphate(2-) in the intracellular. 5-Methylthio-5-deoxy-D-ribose-1-phosphate ketol-isomerase (EC 5.3.1.23), no gene assigned.

Subsystem: Cysteine and methionine metabolism